One subsystem of 2775506928_genes (wtscott31/megasphaera-mjr8396c-gem), a genome-scale metabolic model of Megasphaera sp. MJR8396C: 13 reactions and 7 genes.

1. Acetyl-CoA carbon-dioxide ligase, EC 2.1.3.15
   Acetyl-CoA + carboxybiotin => Malonyl-CoA + BIOT  (cytosol)

2. Malonyl-CoA:[acyl-carrier-protein] S-malonyltransferase, EC 2.3.1.85, 2.3.1.86
   Malonyl-CoA + ACP => CoA + Malonyl-acyl-carrierprotein-  (cytosol)
   Genes: 2776381232 or 2776381414 or 2776381760 or 2776381761 or 2776381762
   KEGG R01626; MetaNetX MNXR101421

3. Octanoyl-[acyl-carrier protein]:malonyl-[acyl-carrier-protein] C-acyltransferase (decarboxylating), EC 2.3.1.179, 2.3.1.41
   H+ + Octanoyl-ACP + Malonyl-acyl-carrierprotein- => CO2 + 3-oxodecanoyl-acp + ACP  (cytosol)
   Genes: 2776381232 or 2776381414 or 2776381757 or 2776381760 or 2776381761 or 2776381762
   KEGG R04960; MetaNetX MNXR109251

4. acetyl-CoA:[acyl-carrier-protein] S-acetyltransferase, EC 2.3.1.180
   Acetyl-CoA + ACP <=> CoA + Acetyl-ACP  (cytosol)
   Genes: 2776381232 or 2776381414 or 2776381760 or 2776381761 or 2776381762
   KEGG R01624; MetaNetX MNXR95376

5. Acyl-[acyl-carrier-protein]:malonyl-[acyl-carrier-protein] C-acyltransferase (decarboxylating), EC 2.3.1.179, 2.3.1.41
   H+ + Malonyl-acyl-carrierprotein- + Acetyl-ACP => CO2 + Acetoacetyl-ACP + ACP  (cytosol)
   Genes: 2776381232 or 2776381414 or 2776381757 or 2776381760 or 2776381761 or 2776381762
   KEGG R04355; MetaNetX MNXR100912

6. Tetradecanoyl-[acyl-carrier protein]:malonyl-[acyl-carrier-protein] C-acyltransferase (decarboxylating), EC 2.3.1.179, 2.3.1.41
   H+ + Myristoyl-ACP + Malonyl-acyl-carrierprotein- => CO2 + 3-oxohexadecanoyl-acp + ACP  (cytosol)
   Genes: 2776381232 or 2776381414 or 2776381757 or 2776381760 or 2776381761 or 2776381762
   KEGG R04968; MetaNetX MNXR109257

7. dodecanoyl-[acyl-carrier-protein]:malonyl-[acyl-carrier-protein] C-acyltransferase (decarboxylating), EC 2.3.1.179, 2.3.1.41
   H+ + Dodecanoyl-ACP + Malonyl-acyl-carrierprotein- => CO2 + 3-oxotetradecanoyl-acp + ACP  (cytosol)
   Genes: 2776381232 or 2776381414 or 2776381757 or 2776381760 or 2776381761 or 2776381762
   KEGG R04726; MetaNetX MNXR109082

8. butyryl-[acyl-carrier protein]:malonyl-[acyl-carrier-protein] C-acyltransferase (decarboxylating), EC 2.3.1.179, 2.3.1.41
   H+ + Butyryl-ACP + Malonyl-acyl-carrierprotein- => CO2 + 3-Oxohexanoyl-[acp] + ACP  (cytosol)
   Genes: 2776381232 or 2776381414 or 2776381757 or 2776381760 or 2776381761 or 2776381762
   KEGG R04952; MetaNetX MNXR109245

9. Decanoyl-[acyl-carrier protein]:malonyl-[acyl-carrier-protein] C-acyltransferase (decarboxylating), EC 2.3.1.179, 2.3.1.41
   H+ + Decanoyl-ACP + Malonyl-acyl-carrierprotein- => CO2 + 3-oxododecanoyl-acp + ACP  (cytosol)
   Genes: 2776381232 or 2776381414 or 2776381757 or 2776381760 or 2776381761 or 2776381762
   KEGG R04963; MetaNetX MNXR109254

10. hexanoyl-[acyl-carrier protein]:malonyl-[acyl-carrier-protein] C-acyltransferase (decarboxylating), EC 2.3.1.179, 2.3.1.41
   H+ + Hexanoyl-ACP + Malonyl-acyl-carrierprotein- => CO2 + 3-oxooctanoyl-acp + ACP  (cytosol)
   Genes: 2776381232 or 2776381414 or 2776381757 or 2776381760 or 2776381761 or 2776381762
   KEGG R04957; MetaNetX MNXR109248

11. beta-ketoacyl-ACP synthase (2), EC 2.3.1.180
   H+ + Acetyl-CoA + Malonyl-acyl-carrierprotein- => CO2 + CoA + Acetoacetyl-ACP  (cytosol)
   Genes: 2776381762
   KEGG R10707; MetaNetX MNXR100913

12. Acetyl-CoA:carbon-dioxide ligase (ADP-forming), EC 2.1.3.15
   Acetyl-CoA + Carboxybiotin-carboxyl-carrier protein => Malonyl-CoA + Holo-[carboxylase]  (cytosol)
   KEGG R04386; MetaNetX MNXR95220

13. dTDP-4-amino-4,6-dideoxy-D-glucose acetyltransferase, EC 2.3.1.39
   Acetyl-CoA + dTDP-4-amino-4,6-dideoxy-D-galactose => H+ + CoA + dTDP-4-acetamido-4,6-dideoxy-D-galactose  (cytosol)
   Genes: 2776381761 or 2776382958
   KEGG R10142; MetaNetX MNXR104757

Subsystem: fatty acid biosynthesis initiation I